Cardiolipin Biosynthesis CL(12:0(3-OH)/16:1(9Z)/12:0(3-OH)/16:1(9Z)) (SMP0669929)

Organism: Escherichia coli (strain K12 / MC4100 / BW2952)
Category: Metabolite Pathway / Metabolic
Propagated by homology from SMP0631247

Description
Phospholipids are membrane components in E. coli. The major phospholipids of E. coli are phosphatidylethanolamine, phosphatidylglycerol, and cardiolipin. All phospholipids contain sn-glycerol-3-phosphate esterified with fatty acids at the sn-1 and sn-2 positions. The reaction starts from a glycerone phosphate (dihydroxyacetone phosphate) produced in glycolysis. The glycerone phosphate is transformed into an sn-glycerol 3-phosphate (glycerol 3 phosphate) by NADPH-driven glycerol-3-phosphate dehydrogenase. sn-Glycerol 3-phosphate is transformed to a 1-acyl-sn-glycerol 3-phosphate (lysophosphatidic acid). This can be achieved by an sn-glycerol-3-phosphate acyltransferase that interacts either with a long-chain acyl-CoA or with an acyl-[acp]. The 1-acyl-sn-glycerol 3-phosphate is transformed into a 1,2-diacyl-sn-glycerol 3-phosphate (phosphatidic acid) through a 1-acylglycerol-3-phosphate O-acyltransferase. This compound is then converted into a CPD-diacylglycerol through a CTP phosphatidate cytididyltransferase. CPD-diacylglycerol can be transformed either into an L-1-phosphatidylserine or an L-1-phosphatidylglycerol-phosphate through a phosphatidylserine synthase or a phosphatidylglycerophosphate synthase, respectively. The L-1-phosphatidylserine transforms into L-1-phosphatidylethanolamine through a phosphatidylserine decarboxylase. On the other hand, L-1-phosphatidylglycerol-phosphate gets transformed into an L-1-phosphatidyl-glycerol through a phosphatidylglycerophosphatase. These 2 products combine to produce a cardiolipin and an ethanolamine. The L-1 phosphatidyl-glycerol can also interact with cardiolipin synthase resulting in a glycerol and a cardiolipin.